Vitamin B6 Metabolism (PW533421)

Organism: Arcobacter butzleri RM4018
Category: Metabolic
Propagated by homology from PW000891

Description:
Vitamin B6 metabolism in bacteria involves the biosynthesis and utilization of various forms of Vitamin B6, primarily pyridoxal 5'-phosphate (PLP), the active form of the vitamin. Bacteria can synthesize Vitamin B6 through two main pathways: the de novo DXP-independent pathway (pyridoxal phosphate biosynthesis I) and the DXP-dependent pathway. In the de novo pathway, key enzymes like Pdx1 and Pdx2 convert intermediates into pyridoxine 5'-phosphate (PNP), which is then oxidized to PLP by the enzyme pyridoxine phosphate oxidase (PdxH). PLP acts as a cofactor for various enzymes involved in amino acid metabolism, including transaminases, decarboxylases, and racemases.Bacteria rely on PLP for critical cellular processes, including amino acid metabolism, stress response, and protection against oxidative damage.